AGORA 1.03 Gordonia terrae C-6: Pentose and glucuronate interconversions
Organism: Gordonia terrae C-6
7 reactions and 7 genes.

1. 2,5-dioxopentanoate:NADP+ 5-oxidoreductase
   2,5-Dioxopentanoate + H2O + NADP+ <-> 2-Oxoglutarate + 2 H+ + NADPH  (cytosol)
   Genes: g.31992.CDS.1851

2. L-arabinose isomerase, EC 5.3.1.4, 5.3.1.5
   L-arabinose <-> L-Ribulose  (cytosol)
   Genes: g.31992.CDS.771 or g.31992.CDS.2483

3. L-ribulose-5-phosphate 3-epimerase
   L-Ribulose 5-phosphate <-> L-Xylulose 5-phosphate  (cytosol)
   Genes: 1316928.3.peg.517

4. Ribulose isomerase, irreversible
   D-ribulose -> D-Arabinose  (cytosol)
   Genes: unknown gene

5. Rhamnulokinase
   ATP + L-xylulose <-> ADP + H+ + L-Xylulose 1-phosphate  (cytosol)
   Genes: g.31992.CDS.1930

6. UDPglucoseNAD+ oxidoreductase
   H2O + 2 NAD+ + UDPglucose <-> 3 H+ + 2 NADH + UDP-D-glucuronate  (cytosol)
   Genes: g.31992.CDS.3331

7. xylose isomerase, EC 5.3.1.5
   aldehydo-D-xylose <-> D-xylulose  (cytosol)
   Genes: g.31992.CDS.3995